Pathway: Biosynthesis of secondary metabolites - Belliella baltica (part 1 of 2)
KEGG pathway bbd01110
Organism: Belliella baltica (Prokaryotes > Bacteria > Bacteroidota > Belliella)
Genes are placed on KEGG's reference pathway by orthology. The organism may not use every step.
Class: Pathway map

Valine/isoleucine biosynthesis, pyruvate => valine / 2-oxobutanoate => isoleucine (module M00019, complete in this genome)
Step 1: Pyruvate <=> (S)-2-Acetolactate. (S)-2-Acetolactate + CO2 <=> 2 Pyruvate (R00226, EC 2.2.1.6). Catalysed by acetolactate synthase I/II/III large subunit: Belba_0424, Belba_3520; acetolactate synthase I/III small subunit: Belba_0423.
Step 2: (S)-2-Acetolactate <=> 3-Hydroxy-3-methyl-2-oxobutanoic acid (R05071, EC 1.1.1.86). Catalysed by ketol-acid reductoisomerase: Belba_0422.
Step 3: 3-Hydroxy-3-methyl-2-oxobutanoic acid <=> (R)-2,3-Dihydroxy-3-methylbutanoate. (R)-2,3-Dihydroxy-3-methylbutanoate + NADP+ <=> 3-Hydroxy-3-methyl-2-oxobutanoic acid + NADPH + H+ (R04440, EC 1.1.1.86). Catalysed by ketol-acid reductoisomerase: Belba_0422.
  Alternative to steps 2-3: (S)-2-Acetolactate => (R)-2,3-Dihydroxy-3-methylbutanoate. (R)-2,3-Dihydroxy-3-methylbutanoate + NADP+ <=> (S)-2-Acetolactate + NADPH + H+ (R04439, EC 1.1.1.86). Catalysed by ketol-acid reductoisomerase: Belba_0422.
Step 4: (R)-2,3-Dihydroxy-3-methylbutanoate <=> 3-Methyl-2-oxobutanoic acid. (R)-2,3-Dihydroxy-3-methylbutanoate <=> 3-Methyl-2-oxobutanoic acid + H2O (R04441, EC 4.2.1.9). Catalysed by dihydroxy-acid dehydratase: Belba_0425.
Step 5: 3-Methyl-2-oxobutanoic acid <=> L-Valine. L-Valine + 2-Oxoglutarate <=> 3-Methyl-2-oxobutanoic acid + L-Glutamate (R01214, EC 2.6.1.42). Catalysed by branched-chain amino acid aminotransferase: Belba_2423.
Step 6: New starting compound: 2-Oxobutanoate <=> (S)-2-Aceto-2-hydroxybutanoate. Pyruvate + 2-Oxobutanoate <=> (S)-2-Aceto-2-hydroxybutanoate + CO2 (R08648, EC 2.2.1.6). Catalysed by acetolactate synthase I/II/III large subunit: Belba_0424, Belba_3520; acetolactate synthase I/III small subunit: Belba_0423.
Step 7: (S)-2-Aceto-2-hydroxybutanoate <=> (R)-3-Hydroxy-3-methyl-2-oxopentanoate (R05069, EC 1.1.1.86). Catalysed by ketol-acid reductoisomerase: Belba_0422.
Step 8: (R)-3-Hydroxy-3-methyl-2-oxopentanoate <=> (R)-2,3-Dihydroxy-3-methylpentanoate. (R)-2,3-Dihydroxy-3-methylpentanoate + NADP+ <=> (R)-3-Hydroxy-3-methyl-2-oxopentanoate + NADPH + H+ (R05068, EC 1.1.1.86). Catalysed by ketol-acid reductoisomerase: Belba_0422.
Step 9: (R)-2,3-Dihydroxy-3-methylpentanoate <=> (S)-3-Methyl-2-oxopentanoic acid. (R)-2,3-Dihydroxy-3-methylpentanoate <=> (S)-3-Methyl-2-oxopentanoic acid + H2O (R05070, EC 4.2.1.9). Catalysed by dihydroxy-acid dehydratase: Belba_0425.
Step 10: (S)-3-Methyl-2-oxopentanoic acid <=> L-Isoleucine. L-Isoleucine + 2-Oxoglutarate <=> (S)-3-Methyl-2-oxopentanoic acid + L-Glutamate (R02199, EC 2.6.1.42). Catalysed by branched-chain amino acid aminotransferase: Belba_2423.

Histidine biosynthesis, PRPP => histidine (module M00026, complete in this genome)
Step 1: 5-Phospho-alpha-D-ribose 1-diphosphate <=> 1-(5-Phospho-D-ribosyl)-ATP. 1-(5-Phospho-D-ribosyl)-ATP + Diphosphate <=> ATP + 5-Phospho-alpha-D-ribose 1-diphosphate (R01071, EC 2.4.2.17). Catalysed by ATP phosphoribosyltransferase: Belba_2224.
Step 2: 1-(5-Phospho-D-ribosyl)-ATP <=> Phosphoribosyl-AMP. 1-(5-Phospho-D-ribosyl)-ATP + H2O <=> Phosphoribosyl-AMP + Diphosphate (R04035, EC 3.6.1.31). Catalysed by phosphoribosyl-AMP cyclohydrolase / phosphoribosyl-ATP pyrophosphohydrolase: Belba_3398.
Step 3: Phosphoribosyl-AMP <=> 5-(5-Phospho-D-ribosylaminoformimino)-1-(5-phosphoribosyl)-imidazole-4-carboxamide. Phosphoribosyl-AMP + H2O <=> 5-(5-Phospho-D-ribosylaminoformimino)-1-(5-phosphoribosyl)-imidazole-4-carboxamide (R04037, EC 3.5.4.19). Catalysed by phosphoribosyl-AMP cyclohydrolase / phosphoribosyl-ATP pyrophosphohydrolase: Belba_3398.
Step 4: 5-(5-Phospho-D-ribosylaminoformimino)-1-(5-phosphoribosyl)-imidazole-4-carboxamide <=> N-(5'-Phospho-D-1'-ribulosylformimino)-5-amino-1-(5''-phospho-D-ribosyl)-4-imidazolecarboxamide (R04640, EC 5.3.1.16). Catalysed by phosphoribosylformimino-5-aminoimidazole carboxamide ribotide isomerase: Belba_1437, Belba_3400.
Step 5: N-(5'-Phospho-D-1'-ribulosylformimino)-5-amino-1-(5''-phospho-D-ribosyl)-4-imidazolecarboxamide <=> D-erythro-1-(Imidazol-4-yl)glycerol 3-phosphate. N-(5'-Phospho-D-1'-ribulosylformimino)-5-amino-1-(5''-phospho-D-ribosyl)-4-imidazolecarboxamide + L-Glutamine <=> D-erythro-1-(Imidazol-4-yl)glycerol 3-phosphate + 1-(5'-Phosphoribosyl)-5-amino-4-imidazolecarboxamide + L-Glutamate (R04558, EC 4.3.2.10). Catalysed by imidazole glycerol-phosphate synthase subunit HisF: Belba_3399; imidazole glycerol-phosphate synthase subunit HisH: Belba_3401.
Step 6: D-erythro-1-(Imidazol-4-yl)glycerol 3-phosphate <=> 3-(Imidazol-4-yl)-2-oxopropyl phosphate. D-erythro-1-(Imidazol-4-yl)glycerol 3-phosphate <=> 3-(Imidazol-4-yl)-2-oxopropyl phosphate + H2O (R03457, EC 4.2.1.19). Catalysed by imidazoleglycerol-phosphate dehydratase / histidinol-phosphatase: Belba_2221.
Step 7: 3-(Imidazol-4-yl)-2-oxopropyl phosphate <=> L-Histidinol phosphate. L-Histidinol phosphate + 2-Oxoglutarate <=> 3-(Imidazol-4-yl)-2-oxopropyl phosphate + L-Glutamate (R03243, EC 2.6.1.9). Catalysed by histidinol-phosphate aminotransferase: Belba_2222.
Step 8: L-Histidinol phosphate <=> L-Histidinol. L-Histidinol phosphate + H2O <=> L-Histidinol + Orthophosphate (R03013, EC 3.1.3.15). Catalysed by imidazoleglycerol-phosphate dehydratase / histidinol-phosphatase: Belba_2221.
Step 9: L-Histidinol <=> L-Histidinal. L-Histidinol + NAD+ <=> L-Histidinal + NADH + H+ (R03012, EC 1.1.1.23). Catalysed by histidinol dehydrogenase: Belba_2223.
Step 10: L-Histidinal <=> L-Histidine. L-Histidinal + H2O + NAD+ <=> L-Histidine + NADH + H+ (R01163, EC 1.1.1.23). Catalysed by histidinol dehydrogenase: Belba_2223.

Heme biosynthesis, plants and bacteria, glutamate => heme (module M00121, complete in this genome)
Step 1: L-Glutamate <=> L-Glutamyl-tRNA(Glu). tRNA(Glu) + L-Glutamate + ATP <=> L-Glutamyl-tRNA(Glu) + Diphosphate + AMP (R05578, EC 6.1.1.17). Catalysed by glutamyl-tRNA synthetase: Belba_1238, Belba_3092.
Step 2: L-Glutamyl-tRNA(Glu) <=> (S)-4-Amino-5-oxopentanoate. L-Glutamyl-tRNA(Glu) + NADPH + H+ <=> (S)-4-Amino-5-oxopentanoate + tRNA(Glu) + NADP+ (R04109, EC 1.2.1.70). Catalysed by glutamyl-tRNA reductase: Belba_3682.
Step 3: (S)-4-Amino-5-oxopentanoate <=> 5-Aminolevulinate. 5-Aminolevulinate <=> (S)-4-Amino-5-oxopentanoate (R02272, EC 5.4.3.8). Catalysed by glutamate-1-semialdehyde 2,1-aminomutase: Belba_0185.
Step 4: 5-Aminolevulinate <=> Porphobilinogen. 2 5-Aminolevulinate <=> Porphobilinogen + 2 H2O (R00036, EC 4.2.1.24). Catalysed by porphobilinogen synthase: Belba_0225.
Step 5: Porphobilinogen <=> Hydroxymethylbilane. 4 Porphobilinogen + H2O <=> Hydroxymethylbilane + 4 Ammonia (R00084, EC 2.5.1.61). Catalysed by hydroxymethylbilane synthase: Belba_0315.
Step 6: Hydroxymethylbilane <=> Uroporphyrinogen III. Hydroxymethylbilane <=> Uroporphyrinogen III + H2O (R03165, EC 4.2.1.75). Catalysed by uroporphyrinogen-III synthase: Belba_0670.
Step 7: Uroporphyrinogen III <=> Coproporphyrinogen III. Uroporphyrinogen III <=> Coproporphyrinogen III + 4 CO2 (R03197, EC 4.1.1.37). Catalysed by uroporphyrinogen decarboxylase: Belba_0230.
Step 8: Coproporphyrinogen III <=> Protoporphyrinogen IX. Coproporphyrinogen III + Oxygen <=> Protoporphyrinogen IX + 2 CO2 + 2 H2O (R03220, EC 1.3.3.3). Catalysed by coproporphyrinogen III oxidase: Belba_2650. Alternatively: Coproporphyrinogen III + 2 S-Adenosyl-L-methionine <=> Protoporphyrinogen IX + 2 CO2 + 2 L-Methionine + 2 5'-Deoxyadenosine (R06895, EC 1.3.98.3). Catalysed by oxygen-independent coproporphyrinogen III oxidase: Belba_3764.
Step 9: Protoporphyrinogen IX => Protoporphyrin. Protoporphyrinogen IX + 3 Acceptor <=> Protoporphyrin + 3 Reduced acceptor (R12605, EC 1.3.99.-). Catalysed by protoporphyrinogen IX oxidase: Belba_0004.
Step 10: Protoporphyrin <=> Heme. Protoporphyrin + Fe2+ <=> Heme + 2 H+ (R00310, EC 4.98.1.1). Catalysed by protoporphyrin/coproporphyrin ferrochelatase: Belba_1399.

Lysine biosynthesis, DAP aminotransferase pathway, aspartate => lysine (module M00527, complete in this genome)
Step 1: L-Aspartate <=> 4-Phospho-L-aspartate. ATP + L-Aspartate <=> ADP + 4-Phospho-L-aspartate (R00480, EC 2.7.2.4). Catalysed by aspartate kinase: Belba_1151, Belba_1601; bifunctional aspartokinase / homoserine dehydrogenase 1: Belba_1350.
Step 2: 4-Phospho-L-aspartate <=> L-Aspartate 4-semialdehyde. L-Aspartate 4-semialdehyde + Orthophosphate + NADP+ <=> 4-Phospho-L-aspartate + NADPH + H+ (R02291, EC 1.2.1.11). Catalysed by aspartate-semialdehyde dehydrogenase: Belba_0743.
Step 3: L-Aspartate 4-semialdehyde <=> (2S,4S)-4-Hydroxy-2,3,4,5-tetrahydrodipicolinate. L-Aspartate 4-semialdehyde + Pyruvate <=> (2S,4S)-4-Hydroxy-2,3,4,5-tetrahydrodipicolinate + H2O (R10147, EC 4.3.3.7). Catalysed by 4-hydroxy-tetrahydrodipicolinate synthase: Belba_3136.
Step 4: (2S,4S)-4-Hydroxy-2,3,4,5-tetrahydrodipicolinate <=> 2,3,4,5-Tetrahydrodipicolinate. 2,3,4,5-Tetrahydrodipicolinate + NAD+ + H2O <=> (2S,4S)-4-Hydroxy-2,3,4,5-tetrahydrodipicolinate + NADH + H+ (R04198, EC 1.17.1.8). Catalysed by 4-hydroxy-tetrahydrodipicolinate reductase: Belba_3126. Alternatively: 2,3,4,5-Tetrahydrodipicolinate + NADP+ + H2O <=> (2S,4S)-4-Hydroxy-2,3,4,5-tetrahydrodipicolinate + NADPH + H+ (R04199, EC 1.17.1.8). Catalysed by 4-hydroxy-tetrahydrodipicolinate reductase: Belba_3126.
Step 5: 2,3,4,5-Tetrahydrodipicolinate <=> LL-2,6-Diaminoheptanedioate. LL-2,6-Diaminoheptanedioate + 2-Oxoglutarate <=> 2,3,4,5-Tetrahydrodipicolinate + L-Glutamate + H2O (R07613, EC 2.6.1.83). Catalysed by LL-diaminopimelate aminotransferase: Belba_2280.
Step 6: LL-2,6-Diaminoheptanedioate <=> meso-2,6-Diaminoheptanedioate (R02735, EC 5.1.1.7). Catalysed by diaminopimelate epimerase: Belba_0813.
Step 7: meso-2,6-Diaminoheptanedioate <=> L-Lysine. meso-2,6-Diaminoheptanedioate <=> L-Lysine + CO2 (R00451, EC 4.1.1.20). Catalysed by diaminopimelate decarboxylase: Belba_1378.

Tryptophan biosynthesis, chorismate => tryptophan (module M00023, complete in this genome)
Step 1: Chorismate <=> Anthranilate. Chorismate + Ammonia <=> Anthranilate + Pyruvate + H2O (R00985, EC 4.1.3.27). Catalysed by anthranilate synthase component I: Belba_3411; anthranilate synthase component II: Belba_1473, Belba_3410. Alternatively: Chorismate + L-Glutamine <=> Anthranilate + Pyruvate + L-Glutamate (R00986, EC 4.1.3.27). Catalysed by anthranilate synthase component I: Belba_3411; anthranilate synthase component II: Belba_1473, Belba_3410.
Step 2: Anthranilate <=> N-(5-Phospho-D-ribosyl)anthranilate. N-(5-Phospho-D-ribosyl)anthranilate + Diphosphate <=> Anthranilate + 5-Phospho-alpha-D-ribose 1-diphosphate (R01073, EC 2.4.2.18). Catalysed by anthranilate phosphoribosyltransferase: Belba_3409.
Step 3: N-(5-Phospho-D-ribosyl)anthranilate <=> 1-(2-Carboxyphenylamino)-1-deoxy-D-ribulose 5-phosphate (R03509, EC 5.3.1.24). Catalysed by phosphoribosylanthranilate isomerase: Belba_3407.
Step 4: 1-(2-Carboxyphenylamino)-1-deoxy-D-ribulose 5-phosphate <=> Indoleglycerol phosphate. 1-(2-Carboxyphenylamino)-1-deoxy-D-ribulose 5-phosphate <=> Indoleglycerol phosphate + CO2 + H2O (R03508, EC 4.1.1.48). Catalysed by indole-3-glycerol phosphate synthase: Belba_3408.
Step 5: Indoleglycerol phosphate <=> L-Tryptophan. L-Serine + Indoleglycerol phosphate <=> L-Tryptophan + D-Glyceraldehyde 3-phosphate + H2O (R02722, EC 4.2.1.20). Catalysed by tryptophan synthase alpha chain: Belba_3405; tryptophan synthase beta chain: Belba_3406.

Threonine biosynthesis, aspartate => homoserine => threonine (module M00018, complete in this genome)
Step 1: L-Aspartate <=> 4-Phospho-L-aspartate. Reaction R00480 (Belba_1151, Belba_1601, Belba_1350), as in step 1 of module M00527.
Step 2: 4-Phospho-L-aspartate <=> L-Aspartate 4-semialdehyde. Reaction R02291 (Belba_0743), as in step 2 of module M00527.
Step 3: L-Aspartate 4-semialdehyde <=> L-Homoserine. L-Homoserine + NAD+ <=> L-Aspartate 4-semialdehyde + NADH + H+ (R01773, EC 1.1.1.3). Catalysed by homoserine dehydrogenase: Belba_3576; bifunctional aspartokinase / homoserine dehydrogenase 1: Belba_1350. Alternatively: L-Homoserine + NADP+ <=> L-Aspartate 4-semialdehyde + NADPH + H+ (R01775, EC 1.1.1.3). Catalysed by homoserine dehydrogenase: Belba_3576; bifunctional aspartokinase / homoserine dehydrogenase 1: Belba_1350.
Step 4: L-Homoserine <=> O-Phospho-L-homoserine. ATP + L-Homoserine <=> ADP + O-Phospho-L-homoserine (R01771, EC 2.7.1.39). Catalysed by homoserine kinase: Belba_1349.
Step 5: O-Phospho-L-homoserine <=> L-Threonine. O-Phospho-L-homoserine + H2O <=> L-Threonine + Orthophosphate (R01466, EC 4.2.3.1). Catalysed by threonine synthase: Belba_1348.

Lycopene biosynthesis, geranylgeranyl-PP => lycopene (module M00097, complete in this genome)
Step 1: Geranylgeranyl diphosphate <=> Prephytoene diphosphate. 2 Geranylgeranyl diphosphate <=> Diphosphate + Prephytoene diphosphate (R02065, EC 2.5.1.32). Catalysed by 15-cis-phytoene synthase: Belba_0849.
Step 2: Prephytoene diphosphate <=> 15-cis-Phytoene. Prephytoene diphosphate <=> Diphosphate + 15-cis-Phytoene (R04218, EC 2.5.1.32). Catalysed by 15-cis-phytoene synthase: Belba_0849.
Step 3: 15-cis-Phytoene <=> 15,9'-dicis-Phytofluene. Reaction R09653. No gene is listed for this step.
Step 4: 15,9'-dicis-Phytofluene <=> 9,15,9'-tricis-zeta-Carotene. Reaction R09654. No gene is listed for this step.
Step 5: 9,15,9'-tricis-zeta-Carotene <=> 9,9'-dicis-zeta-Carotene. Reaction R09655. No gene is listed for this step.
Step 6: 9,9'-dicis-zeta-Carotene <=> 7,9,9'-tricis-Neurosporene. Reaction R09656. No gene is listed for this step.
Step 7: 7,9,9'-tricis-Neurosporene <=> 7,9,7',9'-tetracis-Lycopene. Reaction R09658. No gene is listed for this step.
Step 8: 7,9,7',9'-tetracis-Lycopene <=> Lycopene. Reaction R07512. No gene is listed for this step.
Step 9: From the product of step 2: 15-cis-Phytoene <=> all-trans-Phytofluene. 15-cis-Phytoene + Acceptor <=> all-trans-Phytofluene + Reduced acceptor (R09692, EC 1.3.99.28, 1.3.99.29, 1.3.99.31). Catalysed by phytoene desaturase: Belba_0850.
Step 10: all-trans-Phytofluene <=> all-trans-zeta-Carotene. all-trans-Phytofluene + Acceptor <=> all-trans-zeta-Carotene + Reduced acceptor (R04787, EC 1.3.99.28, 1.3.99.29, 1.3.99.31). Catalysed by phytoene desaturase: Belba_0850.
Step 11: all-trans-zeta-Carotene <=> all-trans-Neurosporene. all-trans-zeta-Carotene + Reduced acceptor + Oxygen <=> all-trans-Neurosporene + 2 H2O + Acceptor (R04798, EC 1.3.99.26, 1.3.99.28, 1.3.99.31). Catalysed by phytoene desaturase: Belba_0850.
Step 12: all-trans-Neurosporene <=> Lycopene. all-trans-Neurosporene + Reduced acceptor + Oxygen <=> Lycopene + Acceptor + 2 H2O (R04800, EC 1.3.99.26, 1.3.99.31). Catalysed by phytoene desaturase: Belba_0850.

Leucine biosynthesis, 2-oxoisovalerate => 2-oxoisocaproate (module M00432, complete in this genome)
Step 1: 3-Methyl-2-oxobutanoic acid + Acetyl-CoA <=> alpha-Isopropylmalate. alpha-Isopropylmalate + CoA <=> Acetyl-CoA + 3-Methyl-2-oxobutanoic acid + H2O (R01213, EC 2.3.3.13). Catalysed by 2-isopropylmalate synthase: Belba_0421.
Step 2: alpha-Isopropylmalate <=> (2R,3S)-3-Isopropylmalate. alpha-Isopropylmalate <=> 2-Isopropylmaleate + H2O (R03968, EC 4.2.1.33). Catalysed by 3-isopropylmalate/(R)-2-methylmalate dehydratase large subunit: Belba_0420; 3-isopropylmalate/(R)-2-methylmalate dehydratase small subunit: Belba_0419. Then: (2R,3S)-3-Isopropylmalate <=> 2-Isopropylmaleate + H2O (R04001, EC 4.2.1.33). Catalysed by 3-isopropylmalate/(R)-2-methylmalate dehydratase large subunit: Belba_0420; 3-isopropylmalate/(R)-2-methylmalate dehydratase small subunit: Belba_0419.
Step 3: (2R,3S)-3-Isopropylmalate => 4-Methyl-2-oxopentanoate. (2R,3S)-3-Isopropylmalate + NAD+ <=> (2S)-2-Isopropyl-3-oxosuccinate + NADH + H+ (R04426, EC 1.1.1.85). Catalysed by 3-isopropylmalate dehydrogenase: Belba_0417. Then: 4-Methyl-2-oxopentanoate + CO2 <=> (2S)-2-Isopropyl-3-oxosuccinate (R01652). Non-enzymatic.

dTDP-L-Rha biosynthesis, Glc-1P => dTDP-L-Rha (module M00793, complete in this genome)
Step 1: D-Glucose 1-phosphate <=> dTDP-glucose. dTTP + D-Glucose 1-phosphate <=> Diphosphate + dTDP-glucose (R02328, EC 2.7.7.24). Catalysed by glucose-1-phosphate thymidylyltransferase: Belba_2089.
Step 2: dTDP-glucose <=> dTDP-4-oxo-6-deoxy-D-glucose. dTDP-glucose <=> dTDP-4-oxo-6-deoxy-D-glucose + H2O (R06513, EC 4.2.1.46). Catalysed by dTDP-glucose 4,6-dehydratase: Belba_2107.
Step 3: dTDP-4-oxo-6-deoxy-D-glucose <=> dTDP-4-dehydro-beta-L-rhamnose (R06514, EC 5.1.3.13). Catalysed by dTDP-4-dehydrorhamnose 3,5-epimerase: Belba_0907.
Step 4: dTDP-4-dehydro-beta-L-rhamnose <=> dTDP-L-rhamnose. dTDP-L-rhamnose + NADP+ <=> dTDP-4-dehydro-beta-L-rhamnose + NADPH + H+ (R02777, EC 1.1.1.133). Catalysed by dTDP-4-dehydrorhamnose reductase: Belba_0317.

Astaxanthin biosynthesis, beta-carotene => astaxanthin (module M01044, complete in this genome)
Step 1: beta-Carotene <=> Echinenone. beta-Carotene + 2 Reduced acceptor + 2 Oxygen <=> Echinenone + 2 Acceptor + 3 H2O (R05345, EC 1.14.99.63). Catalysed by beta-carotene/zeaxanthin 4-ketolase: Belba_0846.
Step 2: Echinenone <=> Canthaxanthin. Echinenone + 2 Reduced acceptor + 2 Oxygen <=> Canthaxanthin + 2 Acceptor + 3 H2O (R07563, EC 1.14.99.63). Catalysed by beta-carotene/zeaxanthin 4-ketolase: Belba_0846.
Step 3: Canthaxanthin <=> Phoenicoxanthin. Canthaxanthin + 2 Reduced ferredoxin + H+ + Oxygen <=> Phoenicoxanthin + 2 Oxidized ferredoxin + H2O (R07568, EC 1.14.15.24). Catalysed by beta-carotene 3-hydroxylase: Belba_0853.
Step 4: Phoenicoxanthin <=> Astaxanthin. Phoenicoxanthin + 2 Reduced ferredoxin + H+ + Oxygen <=> Astaxanthin + 2 Oxidized ferredoxin + H2O (R07572, EC 1.14.15.24). Catalysed by beta-carotene 3-hydroxylase: Belba_0853.

Riboflavin biosynthesis, plants and bacteria, GTP => riboflavin/FMN/FAD (module M00125, partly present)
Step 1: GTP <=> 2,5-Diamino-6-(5-phospho-D-ribosylamino)pyrimidin-4(3H)-one. GTP + 4 H2O <=> Formate + 2,5-Diamino-6-(5-phospho-D-ribosylamino)pyrimidin-4(3H)-one + 2 Orthophosphate (R00425, EC 3.5.4.25). Catalysed by 3,4-dihydroxy 2-butanone 4-phosphate synthase / GTP cyclohydrolase II: Belba_3354.
Step 2: 2,5-Diamino-6-(5-phospho-D-ribosylamino)pyrimidin-4(3H)-one <=> 5-Amino-6-(5'-phosphoribosylamino)uracil. 2,5-Diamino-6-(5-phospho-D-ribosylamino)pyrimidin-4(3H)-one + H2O <=> 5-Amino-6-(5'-phosphoribosylamino)uracil + Ammonia (R03459, EC 3.5.4.26). Catalysed by diaminohydroxyphosphoribosylaminopyrimidine deaminase / 5-amino-6-(5-phosphoribosylamino)uracil reductase: Belba_0626.
Step 3: 5-Amino-6-(5'-phosphoribosylamino)uracil <=> 5-Amino-6-(5'-phospho-D-ribitylamino)uracil. 5-Amino-6-(5'-phospho-D-ribitylamino)uracil + NADP+ <=> 5-Amino-6-(5'-phosphoribosylamino)uracil + NADPH + H+ (R03458, EC 1.1.1.193). Catalysed by diaminohydroxyphosphoribosylaminopyrimidine deaminase / 5-amino-6-(5-phosphoribosylamino)uracil reductase: Belba_0626.
Step 4: 5-Amino-6-(5'-phospho-D-ribitylamino)uracil <=> 5-Amino-6-(1-D-ribitylamino)uracil. Reaction R07280. No gene is listed for this step.
Step 5: New starting compound: D-Ribulose 5-phosphate <=> L-3,4-Dihydroxybutan-2-one 4-phosphate. D-Ribulose 5-phosphate <=> L-3,4-Dihydroxybutan-2-one 4-phosphate + Formate (R07281, EC 4.1.99.12). Catalysed by 3,4-dihydroxy 2-butanone 4-phosphate synthase / GTP cyclohydrolase II: Belba_3354.
Step 6: 5-Amino-6-(1-D-ribitylamino)uracil + L-3,4-Dihydroxybutan-2-one 4-phosphate <=> 6,7-Dimethyl-8-(D-ribityl)lumazine. 5-Amino-6-(1-D-ribitylamino)uracil + L-3,4-Dihydroxybutan-2-one 4-phosphate <=> 6,7-Dimethyl-8-(D-ribityl)lumazine + 2 H2O + Orthophosphate (R04457, EC 2.5.1.78). Catalysed by 6,7-dimethyl-8-ribityllumazine synthase: Belba_1152.
Step 7: 6,7-Dimethyl-8-(D-ribityl)lumazine <=> Riboflavin. 2 6,7-Dimethyl-8-(D-ribityl)lumazine <=> Riboflavin + 5-Amino-6-(1-D-ribitylamino)uracil (R00066, EC 2.5.1.9). Catalysed by riboflavin synthase: Belba_2648.
Step 8: Riboflavin <=> FMN. ATP + Riboflavin <=> ADP + FMN (R00549, EC 2.7.1.26). Catalysed by riboflavin kinase / FMN adenylyltransferase: Belba_3568.
Step 9: FMN <=> FAD. ATP + FMN <=> Diphosphate + FAD (R00161, EC 2.7.7.2). Catalysed by riboflavin kinase / FMN adenylyltransferase: Belba_3568.

C5 isoprenoid biosynthesis, non-mevalonate pathway (module M00096, partly present)
Step 1: D-Glyceraldehyde 3-phosphate + Pyruvate <=> 1-Deoxy-D-xylulose 5-phosphate. Pyruvate + D-Glyceraldehyde 3-phosphate <=> 1-Deoxy-D-xylulose 5-phosphate + CO2 (R05636, EC 2.2.1.7). Catalysed by 1-deoxy-D-xylulose-5-phosphate synthase: Belba_1133.
Step 2: 1-Deoxy-D-xylulose 5-phosphate <=> 2-C-Methyl-D-erythritol 4-phosphate. 2-C-Methyl-D-erythritol 4-phosphate + NADP+ <=> 1-Deoxy-D-xylulose 5-phosphate + NADPH + H+ (R05688, EC 1.1.1.267). Catalysed by 1-deoxy-D-xylulose-5-phosphate reductoisomerase: Belba_3753.
Step 3: 2-C-Methyl-D-erythritol 4-phosphate <=> 4-(Cytidine 5'-diphospho)-2-C-methyl-D-erythritol. 2-C-Methyl-D-erythritol 4-phosphate + CTP <=> 4-(Cytidine 5'-diphospho)-2-C-methyl-D-erythritol + Diphosphate (R05633, EC 2.7.7.60). Catalysed by 2-C-methyl-D-erythritol 4-phosphate cytidylyltransferase: Belba_0038.
Step 4: 4-(Cytidine 5'-diphospho)-2-C-methyl-D-erythritol <=> 2-Phospho-4-(cytidine 5'-diphospho)-2-C-methyl-D-erythritol. 4-(Cytidine 5'-diphospho)-2-C-methyl-D-erythritol + ATP <=> 2-Phospho-4-(cytidine 5'-diphospho)-2-C-methyl-D-erythritol + ADP (R05634, EC 2.7.1.148). Catalysed by 4-diphosphocytidyl-2-C-methyl-D-erythritol kinase: Belba_0426.
Step 5: 2-Phospho-4-(cytidine 5'-diphospho)-2-C-methyl-D-erythritol <=> 2-C-Methyl-D-erythritol 2,4-cyclodiphosphate. 2-Phospho-4-(cytidine 5'-diphospho)-2-C-methyl-D-erythritol <=> 2-C-Methyl-D-erythritol 2,4-cyclodiphosphate + CMP (R05637, EC 4.6.1.12). Catalysed by 2-C-methyl-D-erythritol 2,4-cyclodiphosphate synthase: Belba_1329.
Step 6: 2-C-Methyl-D-erythritol 2,4-cyclodiphosphate <=> 1-Hydroxy-2-methyl-2-butenyl 4-diphosphate. 2-C-Methyl-D-erythritol 2,4-cyclodiphosphate + 2 Reduced ferredoxin <=> 1-Hydroxy-2-methyl-2-butenyl 4-diphosphate + H2O + 2 Oxidized ferredoxin (R08689, EC 1.17.7.1). Catalysed by (E)-4-hydroxy-3-methylbut-2-enyl-diphosphate synthase: Belba_1819. Alternatively: 1-Hydroxy-2-methyl-2-butenyl 4-diphosphate + H2O + Oxidized flavodoxin <=> 2-C-Methyl-D-erythritol 2,4-cyclodiphosphate + Reduced flavodoxin (R10859, EC 1.17.7.3). Catalysed by (E)-4-hydroxy-3-methylbut-2-enyl-diphosphate synthase: Belba_1819.
Step 7: 1-Hydroxy-2-methyl-2-butenyl 4-diphosphate <=> Isopentenyl diphosphate. 1-Hydroxy-2-methyl-2-butenyl 4-diphosphate + 2 Reduced ferredoxin + 2 H+ <=> Isopentenyl diphosphate + 2 Oxidized ferredoxin + H2O (R05884, EC 1.17.7.4). Catalysed by 4-hydroxy-3-methylbut-2-en-1-yl diphosphate reductase: Belba_0847, Belba_1671.
Step 8: Isopentenyl diphosphate <=> Dimethylallyl diphosphate. Reaction R01123. No gene is listed for this step.

Menaquinone biosynthesis, chorismate (+ polyprenyl-PP) => menaquinol (module M00116, partly present)
Step 1: Chorismate <=> Isochorismate (R01717, EC 5.4.4.2). Catalysed by isochorismate synthase: Belba_2243.
Step 2: Isochorismate <=> 2-Succinyl-5-enolpyruvyl-6-hydroxy-3-cyclohexene-1-carboxylate. Isochorismate + 2-Oxoglutarate <=> 2-Succinyl-5-enolpyruvyl-6-hydroxy-3-cyclohexene-1-carboxylate + CO2 (R08165, EC 2.2.1.9). Catalysed by 2-succinyl-5-enolpyruvyl-6-hydroxy-3-cyclohexene-1-carboxylate synthase: Belba_2242.
Step 3: 2-Succinyl-5-enolpyruvyl-6-hydroxy-3-cyclohexene-1-carboxylate <=> (1R,6R)-6-Hydroxy-2-succinylcyclohexa-2,4-diene-1-carboxylate. Reaction R08166. No gene is listed for this step.
Step 4: (1R,6R)-6-Hydroxy-2-succinylcyclohexa-2,4-diene-1-carboxylate <=> 2-Succinylbenzoate. Reaction R04031. No gene is listed for this step.
Step 5: 2-Succinylbenzoate <=> 2-Succinylbenzoyl-CoA. ATP + 2-Succinylbenzoate + CoA <=> AMP + Diphosphate + 2-Succinylbenzoyl-CoA (R04030, EC 6.2.1.26). Catalysed by o-succinylbenzoate---CoA ligase: Belba_2329.
Step 6: 2-Succinylbenzoyl-CoA <=> 1,4-Dihydroxy-2-naphthoyl-CoA. 2-Succinylbenzoyl-CoA <=> 1,4-Dihydroxy-2-naphthoyl-CoA + H2O (R07263, EC 4.1.3.36). Catalysed by naphthoate synthase: Belba_2330.
Step 7: 1,4-Dihydroxy-2-naphthoyl-CoA <=> 1,4-Dihydroxy-2-naphthoate. 1,4-Dihydroxy-2-naphthoyl-CoA + H2O <=> 1,4-Dihydroxy-2-naphthoate + CoA (R07262, EC 3.1.2.28). Catalysed by 1,4-dihydroxy-2-naphthoyl-CoA hydrolase: Belba_2244.
Step 8: 1,4-Dihydroxy-2-naphthoate + all-trans-Polyprenyl diphosphate <=> Demethylmenaquinol. all-trans-Polyprenyl diphosphate + 1,4-Dihydroxy-2-naphthoate <=> Demethylmenaquinol + Diphosphate + CO2 (R10757, EC 2.5.1.74). Catalysed by 1,4-dihydroxy-2-naphthoate polyprenyltransferase: Belba_2230.
Step 9: Demethylmenaquinol <=> Menaquinol. Demethylmenaquinol + S-Adenosyl-L-methionine <=> Menaquinol + S-Adenosyl-L-homocysteine (R09736, EC 2.1.1.163). Catalysed by demethylmenaquinone methyltransferase / 2-methoxy-6-polyprenyl-1,4-benzoquinol methylase: Belba_1606.

Siroheme biosynthesis, glutamyl-tRNA => siroheme (module M00846, partly present)
Step 1: L-Glutamyl-tRNA(Glu) <=> (S)-4-Amino-5-oxopentanoate. Reaction R04109 (Belba_3682), as in step 2 of module M00121.
Step 2: (S)-4-Amino-5-oxopentanoate <=> 5-Aminolevulinate. Reaction R02272 (Belba_0185), as in step 3 of module M00121.
Step 3: 5-Aminolevulinate <=> Porphobilinogen. Reaction R00036 (Belba_0225), as in step 4 of module M00121.
Step 4: Porphobilinogen <=> Hydroxymethylbilane. Reaction R00084 (Belba_0315), as in step 5 of module M00121.
Step 5: Hydroxymethylbilane <=> Uroporphyrinogen III. Reaction R03165 (Belba_0670), as in step 6 of module M00121.
Step 6: Uroporphyrinogen III <=> Precorrin 2. 2 S-Adenosyl-L-methionine + Uroporphyrinogen III <=> 2 S-Adenosyl-L-homocysteine + Precorrin 2 (R03194, EC 2.1.1.107). Catalysed by uroporphyrin-III C-methyltransferase: Belba_0692.
Step 7: Precorrin 2 <=> Sirohydrochlorin. Precorrin 2 + NAD+ <=> Sirohydrochlorin + NADH + H+ (R03947, EC 1.3.1.76). Catalysed by precorrin-2 dehydrogenase: Belba_0691.
Step 8: Sirohydrochlorin <=> Siroheme. Reaction R02864. No gene is listed for this step.

Shikimate pathway, phosphoenolpyruvate + erythrose-4P => chorismate (module M00022, partly present)
Step 1: Phosphoenolpyruvate + D-Erythrose 4-phosphate <=> 2-Dehydro-3-deoxy-D-arabino-heptonate 7-phosphate. Phosphoenolpyruvate + D-Erythrose 4-phosphate + H2O <=> 2-Dehydro-3-deoxy-D-arabino-heptonate 7-phosphate + Orthophosphate (R01826, EC 2.5.1.54). Catalysed by 3-deoxy-7-phosphoheptulonate synthase: Belba_3404.
Step 2: 2-Dehydro-3-deoxy-D-arabino-heptonate 7-phosphate <=> 3-Dehydroquinate. 2-Dehydro-3-deoxy-D-arabino-heptonate 7-phosphate <=> 3-Dehydroquinate + Orthophosphate (R03083, EC 4.2.3.4). Catalysed by 3-dehydroquinate synthase: Belba_2277.
Step 3: 3-Dehydroquinate <=> 3-Dehydroshikimate. 3-Dehydroquinate <=> 3-Dehydroshikimate + H2O (R03084, EC 4.2.1.10). Catalysed by 3-dehydroquinate dehydratase II: Belba_0511.
Step 4: 3-Dehydroshikimate <=> Shikimate. Reaction R02413. No gene is listed for this step.
Step 5: Shikimate <=> Shikimate 3-phosphate. ATP + Shikimate <=> ADP + Shikimate 3-phosphate (R02412, EC 2.7.1.71). Catalysed by shikimate kinase: Belba_0157.
Step 6: Shikimate 3-phosphate <=> 5-O-(1-Carboxyvinyl)-3-phosphoshikimate. Phosphoenolpyruvate + Shikimate 3-phosphate <=> Orthophosphate + 5-O-(1-Carboxyvinyl)-3-phosphoshikimate (R03460, EC 2.5.1.19). Catalysed by 3-phosphoshikimate 1-carboxyvinyltransferase: Belba_2278.
Step 7: 5-O-(1-Carboxyvinyl)-3-phosphoshikimate <=> Chorismate. 5-O-(1-Carboxyvinyl)-3-phosphoshikimate <=> Chorismate + Orthophosphate (R01714, EC 4.2.3.5). Catalysed by chorismate synthase: Belba_1197.

Glyoxylate cycle (module M00012, partly present)
Step 1: Acetyl-CoA + Oxaloacetate <=> Citrate. Citrate + CoA <=> Acetyl-CoA + H2O + Oxaloacetate (R00351, EC 2.3.3.1). Catalysed by citrate synthase: Belba_3492.
Step 2: Citrate <=> cis-Aconitate. Citrate <=> cis-Aconitate + H2O (R01325, EC 4.2.1.3). Catalysed by aconitate hydratase: Belba_2357, Belba_2406.
Step 3: cis-Aconitate <=> Isocitrate. Isocitrate <=> cis-Aconitate + H2O (R01900, EC 4.2.1.3). Catalysed by aconitate hydratase: Belba_2357, Belba_2406.
Step 4: Isocitrate <=> Glyoxylate. Reaction R00479. No gene is listed for this step.
Step 5: Acetyl-CoA + Glyoxylate => (S)-Malate. Reaction R00472 or R00473 then R10612. No gene is listed for this step.
Step 6: (S)-Malate <=> Oxaloacetate. (S)-Malate + NAD+ <=> Oxaloacetate + NADH + H+ (R00342, EC 1.1.1.37). Catalysed by malate dehydrogenase: Belba_0394.

Pantothenate biosynthesis, valine/L-aspartate => pantothenate (module M00119, partly present)
Step 1: L-Valine <=> 3-Methyl-2-oxobutanoic acid. Reaction R01214 (Belba_2423), as in step 5 of module M00019.
Step 2: 3-Methyl-2-oxobutanoic acid <=> 2-Dehydropantoate. 5,10-Methylenetetrahydrofolate + 3-Methyl-2-oxobutanoic acid + H2O <=> Tetrahydrofolate + 2-Dehydropantoate (R01226, EC 2.1.2.11). Catalysed by 3-methyl-2-oxobutanoate hydroxymethyltransferase: Belba_1594.
Step 3: 2-Dehydropantoate <=> (R)-Pantoate. Reaction R02472. No gene is listed for this step.
Step 4: New starting compound: L-Aspartate <=> beta-Alanine. L-Aspartate <=> beta-Alanine + CO2 (R00489, EC 4.1.1.11). Catalysed by aspartate 1-decarboxylase: Belba_1063; tyrosine decarboxylase / aspartate 1-decarboxylase: Belba_0914.
Step 5: (R)-Pantoate + beta-Alanine <=> Pantothenate. ATP + (R)-Pantoate + beta-Alanine <=> AMP + Diphosphate + Pantothenate (R02473, EC 6.3.2.1). Catalysed by pantoate--beta-alanine ligase: Belba_1064.

Ornithine-ammonia cycle (module M00978, partly present)
Step 1: Ammonia <=> L-Glutamine. ATP + L-Glutamate + Ammonia <=> ADP + Orthophosphate + L-Glutamine (R00253, EC 6.3.1.2). Catalysed by glutamine synthetase: Belba_2256.
Step 2: L-Glutamine <=> Carbamoyl phosphate. 2 ATP + L-Glutamine + HCO3- + H2O <=> 2 ADP + Orthophosphate + L-Glutamate + Carbamoyl phosphate (R00575, EC 6.3.5.5). Catalysed by carbamoyl-phosphate synthase large subunit: Belba_0683; carbamoyl-phosphate synthase small subunit: Belba_1738.
Step 3: Carbamoyl phosphate <=> L-Citrulline. Reaction R01398. No gene is listed for this step.
Step 4: L-Citrulline <=> N-(L-Arginino)succinate. ATP + L-Citrulline + L-Aspartate <=> AMP + Diphosphate + N-(L-Arginino)succinate (R01954, EC 6.3.4.5). Catalysed by argininosuccinate synthase: Belba_2673.
Step 5: N-(L-Arginino)succinate <=> L-Arginine. N-(L-Arginino)succinate <=> Fumarate + L-Arginine (R01086, EC 4.3.2.1). Catalysed by argininosuccinate lyase: Belba_2667.
Step 6: L-Arginine <=> CO2 + Ammonia. Reaction R13308. No gene is listed for this step.

Phenylalanine biosynthesis, chorismate => phenylpyruvate => phenylalanine (module M00024, partly present)
Step 1: Chorismate <=> Prephenate (R01715, EC 5.4.99.5). Catalysed by chorismate mutase: Belba_2275, Belba_2276.
Step 2: Prephenate <=> Phenylpyruvate. Prephenate <=> Phenylpyruvate + H2O + CO2 (R01373, EC 4.2.1.51). Catalysed by prephenate dehydratase: Belba_2279.
Step 3: Phenylpyruvate <=> L-Phenylalanine. L-Phenylalanine + 2-Oxoglutarate <=> Phenylpyruvate + L-Glutamate (R00694, EC 2.6.1.1, 2.6.1.9). Catalysed by aspartate aminotransferase: Belba_3871; histidinol-phosphate aminotransferase: Belba_2222.

C10-C20 isoprenoid biosynthesis, bacteria (module M00364, partly present)
Step 1: Dimethylallyl diphosphate + Isopentenyl diphosphate <=> Geranyl diphosphate. Dimethylallyl diphosphate + Isopentenyl diphosphate <=> Diphosphate + Geranyl diphosphate (R01658, EC 2.5.1.1). Catalysed by geranylgeranyl diphosphate synthase, type II: Belba_3828.
Step 2: Geranyl diphosphate + Isopentenyl diphosphate <=> trans,trans-Farnesyl diphosphate. Geranyl diphosphate + Isopentenyl diphosphate <=> Diphosphate + trans,trans-Farnesyl diphosphate (R02003, EC 2.5.1.10). Catalysed by geranylgeranyl diphosphate synthase, type II: Belba_3828.
Step 3: trans,trans-Farnesyl diphosphate + Isopentenyl diphosphate <=> Geranylgeranyl diphosphate. trans,trans-Farnesyl diphosphate + Isopentenyl diphosphate <=> Diphosphate + Geranylgeranyl diphosphate (R02061, EC 2.5.1.29). Catalysed by geranylgeranyl diphosphate synthase, type II: Belba_3828.

Zeaxanthin biosynthesis, lycopene => beta-carotene => zeaxanthin (module M01045, partly present)
Step 1: Lycopene <=> gamma-Carotene. Reaction R05341. No gene is listed for this step.
Step 2: gamma-Carotene <=> beta-Carotene. Reaction R03824. No gene is listed for this step.
Step 3: beta-Carotene <=> beta-Cryptoxanthin. beta-Carotene + 2 Reduced ferredoxin + H+ + Oxygen <=> beta-Cryptoxanthin + 2 Oxidized ferredoxin + H2O (R07558, EC 1.14.15.24). Catalysed by beta-carotene 3-hydroxylase: Belba_0853.
Step 4: beta-Cryptoxanthin <=> Zeaxanthin. beta-Cryptoxanthin + 2 Reduced ferredoxin + H+ + Oxygen <=> Zeaxanthin + 2 Oxidized ferredoxin + H2O (R07559, EC 1.14.15.24). Catalysed by beta-carotene 3-hydroxylase: Belba_0853.

Further reactions
  OPC8-CoA <=> trans-2-Enoyl-OPC8-CoA. OPC8-CoA + FAD <=> trans-2-Enoyl-OPC8-CoA + FADH2 (R07888, EC 1.3.3.6). Catalysed by acyl-CoA oxidase: Belba_3185.
  3-Oxo-OPC8-CoA <=> OPC6-CoA. OPC6-CoA + Acetyl-CoA <=> CoA + 3-Oxo-OPC8-CoA (R07891, EC 2.3.1.16). Catalysed by acetyl-CoA acyltransferase: Belba_1015.
  OPC6-CoA <=> trans-2-Enoyl-OPC6-CoA. OPC6-CoA + FAD <=> trans-2-Enoyl-OPC6-CoA + FADH2 (R07892, EC 1.3.3.6). Catalysed by acyl-CoA oxidase: Belba_3185.
  3-Oxo-OPC6-CoA <=> OPC4-CoA. OPC4-CoA + Acetyl-CoA <=> CoA + 3-Oxo-OPC6-CoA (R07895, EC 2.3.1.16). Catalysed by acetyl-CoA acyltransferase: Belba_1015.
  OPC4-CoA <=> trans-2-Enoyl-OPC4-CoA. OPC4-CoA + FAD <=> trans-2-Enoyl-OPC4-CoA + FADH2 (R07896, EC 1.3.3.6). Catalysed by acyl-CoA oxidase: Belba_3185.
  3-Oxo-OPC4-CoA <=> (+)-7-Isojasmonic acid CoA. (+)-7-Isojasmonic acid CoA + Acetyl-CoA <=> CoA + 3-Oxo-OPC4-CoA (R07899, EC 2.3.1.16). Catalysed by acetyl-CoA acyltransferase: Belba_1015.
  Acetyl-CoA <=> Acetoacetyl-CoA. 2 Acetyl-CoA <=> CoA + Acetoacetyl-CoA (R00238, EC 2.3.1.16, 2.3.1.9). Catalysed by acetyl-CoA C-acetyltransferase: Belba_3205; acetyl-CoA acyltransferase: Belba_1015.
  Glycine <=> L-Serine. 5,10-Methylenetetrahydrofolate + Glycine + H2O <=> Tetrahydrofolate + L-Serine (R00945, EC 2.1.2.1). Catalysed by glycine hydroxymethyltransferase: Belba_1192.
  Hydroxypyruvate <=> D-Glycerate. D-Glycerate + NAD+ <=> Hydroxypyruvate + NADH + H+ (R01388, EC 1.1.1.81). Catalysed by glyoxylate/hydroxypyruvate reductase: Belba_3029.
  Hydroxypyruvate <=> D-Glycerate. D-Glycerate + NADP+ <=> Hydroxypyruvate + NADPH + H+ (R01392, EC 1.1.1.79, 1.1.1.81). Catalysed by glyoxylate/hydroxypyruvate reductase: Belba_3029.
  Glycine <=> Ammonia. Glycine + Tetrahydrofolate + NAD+ <=> 5,10-Methylenetetrahydrofolate + Ammonia + CO2 + NADH + H+ (R01221, EC 1.4.1.27). Catalysed by glycine cleavage system P protein (glycine dehydrogenase): Belba_1549; dihydrolipoyl dehydrogenase: Belba_1343, Belba_1843; glycine cleavage system T protein (aminomethyltransferase): Belba_1969; glycine cleavage system H protein: Belba_0116.
  2-Methoxy-6-all-trans-polyprenyl-1,4-benzoquinol <=> 5-Methoxy-2-methyl-3-(all-trans-polyprenyl)benzene-1,4-diol. S-Adenosyl-L-methionine + 2-Methoxy-6-all-trans-polyprenyl-1,4-benzoquinol <=> S-Adenosyl-L-homocysteine + 5-Methoxy-2-methyl-3-(all-trans-polyprenyl)benzene-1,4-diol (R09737, EC 2.1.1.201). Catalysed by demethylmenaquinone methyltransferase / 2-methoxy-6-polyprenyl-1,4-benzoquinol methylase: Belba_1606.
  D-Fructose 6-phosphate <=> D-Mannose 6-phosphate. D-Mannose 6-phosphate <=> D-Fructose 6-phosphate (R00772, EC 5.3.1.8). Catalysed by mannose-6-phosphate isomerase: Belba_2395.
  D-Mannose 6-phosphate <=> D-Mannose 1-phosphate (R01818, EC 5.4.2.8). Catalysed by phosphomannomutase: Belba_0648.
  D-Mannose 1-phosphate <=> GDP-mannose. GTP + D-Mannose 1-phosphate <=> Diphosphate + GDP-mannose (R00885, EC 2.7.7.13). Catalysed by mannose-1-phosphate guanylyltransferase: Belba_2037.
  Anthraniloyl-CoA <=> 2-Methylquinolin-4-ol. Anthraniloyl-CoA + 2 Malonyl-CoA <=> 2-Methylquinolin-4-ol + 3 CO2 + 3 CoA (R12049, EC 2.3.1.-). Catalysed by acyl carrier protein: Belba_3384.
  Indoleglycerol phosphate <=> Indole. Indoleglycerol phosphate <=> Indole + D-Glyceraldehyde 3-phosphate (R02340, EC 4.2.1.20). Catalysed by tryptophan synthase alpha chain: Belba_3405; tryptophan synthase beta chain: Belba_3406.
  L-Methionine <=> S-Adenosyl-L-methionine. Orthophosphate + Diphosphate + S-Adenosyl-L-methionine <=> ATP + L-Methionine + H2O (R00177, EC 2.5.1.6). Catalysed by S-adenosylmethionine synthetase: Belba_1229.
  ADP-glucose <=> Amylose. ADP-glucose + Amylose <=> ADP + Amylose (R02421, EC 2.4.1.21). Catalysed by starch synthase: Belba_1065.
  Amylose <=> Starch (R02110, EC 2.4.1.18). Catalysed by 1,4-alpha-glucan branching enzyme: Belba_2883.
  L-Serine <=> O-Acetyl-L-serine. L-Serine + Acetyl-CoA <=> O-Acetyl-L-serine + CoA (R00586, EC 2.3.1.30). Catalysed by serine O-acetyltransferase: Belba_1785.
  alpha-Carotene <=> Zeinoxanthin. alpha-Carotene + 2 Reduced ferredoxin + H+ + Oxygen <=> Zeinoxanthin + 2 Oxidized ferredoxin + H2O (R07530, EC 1.14.15.24). Catalysed by beta-carotene 3-hydroxylase: Belba_0853.
